Reactions with no subsystem in Komagataella phaffii GS115 (part 85 of 128)
Subsystem of modelPP_SOD (edkerk/pcSecYeastSpecies), a genome-scale metabolic model of Komagataella phaffii GS115. It holds 18082 reactions and 849 genes.

15091. PAS chr4 0806 M9 ERAD misfold sec Kar2p complex (PAS_chr4_0806_misfold_ERAD_sec_Kar2p_complex)
   17 ATP + 17 H2O + PAS_chr4_0806_M9 → 17 ADP + 17 Phosphate + 17 H+ + PAS_chr4_0806_M9_misf  (endoplasmic reticulum)

15092. PAS chr4 0806 M9 ERAD2B (PAS_chr4_0806_ERAD2B)
   PAS_chr4_0806_M9_misf → PAS_chr4_0806_M9_misf_G1  (endoplasmic reticulum)

15093. PAS_chr4_0806_M9_ER demanosylation_s_ERAD3A_sec_Mns1p_complex (PAS_chr4_0806_ERAD3A_sec_Mns1p_complex)
   2 H2O + PAS_chr4_0806_M9_misf_G1 → 2 D-Mannose + PAS_chr4_0806_M9_misf_G2  (endoplasmic reticulum)

15094. PAS_chr4_0806_M9_ERNG_FL_NG_Htm1p_Pdi1P complex ER demanosylation (PAS_chr4_0806_ERAD4A_sec_Mnl1p_Pdi1p_complex)
   2 H2O + PAS_chr4_0806_M9_misf_G2 → 2 D-Mannose + PAS_chr4_0806_M9_misf_G3  (endoplasmic reticulum)

15095. PAS chr4 0806 M9 GPImisfoldII (PAS_chr4_0806_ERAD5B)
   PAS_chr4_0806_M9_misf_G3 → PAS_chr4_0806_M9_misf_G4  (endoplasmic reticulum)

15096. PAS_chr4_0806_M9_Survaliancecplx formation of misfoled protein_Yos9p_Hrd3p_Hrd1p_Usa1p_Der1p (PAS_chr4_0806_ERADL_sec_Ubc6p_Ubc7p_Yos9p_Hrd1p_Hrd3p_Der1p_Usa1p_complex)
   PAS_chr4_0806_M9_misf_G4 → PAS_chr4_0806_M9_misf_G5  (endoplasmic reticulum)

15097. PAS chr4 0806 M9 cycle accumulation (PAS_chr4_0806_cycle_accumulation)
   PAS_chr4_0806_M9_misf → PAS_chr4_0806_M9_misf2  (endoplasmic reticulum)

15098. PAS chr4 0806 M9 cycle accumulation sec acc kar2p complex (PAS_chr4_0806_cycle_accumulation_sec_acc_Kar2p_complex)
   170 ATP + 170 H2O + PAS_chr4_0806_M9_misf2 → 170 ADP + 170 Phosphate + 170 H+ + PAS_chr4_0806_M9_misfolding_acc  (endoplasmic reticulum)

15099. PAS_chr4_0815 folding into c (PAS_chr4_0815_folding_c)
   PAS_chr4_0815_peptide → PAS_chr4_0815_folding  (cytoplasm)

15100. PAS_chr4_0815 Misfolding (PAS_chr4_0815_misfold_c)
   PAS_chr4_0815_folding → PAS_chr4_0815_misfolding  (cytoplasm)

15101. PAS_chr4_0815 Misfolding (PAS_chr4_0815_degradation_misfolding_c)
   PAS_chr4_0815_misfolding → PAS_chr4_0815_subunit  (cytoplasm)

15102. r_PAS_chr4_0815_subunit_degradation
   444 H2O + 444 ATP + PAS_chr4_0815_subunit → 444 H+ + 444 Phosphate + 7 L-Glutamine + 19 L-Glutamate + 444 ADP + 5 L-Methionine + 23 L-Serine + 36 L-Alanine + 22 L-Aspartate + 27 Glycine + 18 L-Asparagine + 6 L-Arginine + L-Tryptophan + 15 L-Phenylalanine + 28 L-Lysine + 8 L-Tyrosine + 19 L-Threonine + 2 L-Cysteine + 33 L-Leucine + 4 L-Histidine + 32 L-Valine + 15 L-Proline + 23 L-Isoleucine  (cytoplasm)

15103. PAS_chr4_0816 folding into c (PAS_chr4_0816_folding_c)
   PAS_chr4_0816_peptide → PAS_chr4_0816_folding  (cytoplasm)

15104. PAS_chr4_0816 Misfolding (PAS_chr4_0816_misfold_c)
   PAS_chr4_0816_folding → PAS_chr4_0816_misfolding  (cytoplasm)

15105. PAS_chr4_0816 Misfolding (PAS_chr4_0816_degradation_misfolding_c)
   PAS_chr4_0816_misfolding → PAS_chr4_0816_subunit  (cytoplasm)

15106. r_PAS_chr4_0816_subunit_degradation
   1015 H2O + 1015 ATP + PAS_chr4_0816_subunit → 1015 H+ + 1015 Phosphate + 26 L-Glutamine + 60 L-Glutamate + 1015 ADP + 16 L-Methionine + 44 L-Serine + 47 L-Alanine + 48 L-Aspartate + 60 Glycine + 36 L-Asparagine + 54 L-Arginine + 13 L-Tryptophan + 31 L-Phenylalanine + 37 L-Lysine + 42 L-Tyrosine + 48 L-Threonine + 10 L-Cysteine + 67 L-Leucine + 22 L-Histidine + 49 L-Valine + 34 L-Proline + 38 L-Isoleucine  (cytoplasm)

15107. PAS_chr4_0818 folding into c (PAS_chr4_0818_folding_c)
   PAS_chr4_0818_peptide → PAS_chr4_0818_folding  (cytoplasm)

15108. PAS_chr4_0818 Misfolding (PAS_chr4_0818_misfold_c)
   PAS_chr4_0818_folding → PAS_chr4_0818_misfolding  (cytoplasm)

15109. PAS_chr4_0818 Misfolding (PAS_chr4_0818_degradation_misfolding_c)
   PAS_chr4_0818_misfolding → PAS_chr4_0818_subunit  (cytoplasm)

15110. r_PAS_chr4_0818_subunit_degradation
   364 H2O + 364 ATP + PAS_chr4_0818_subunit → 364 H+ + 364 Phosphate + 10 L-Glutamine + 23 L-Glutamate + 364 ADP + 10 L-Methionine + 16 L-Serine + 10 L-Alanine + 13 L-Aspartate + 18 Glycine + 14 L-Asparagine + 17 L-Arginine + 5 L-Tryptophan + 12 L-Phenylalanine + 21 L-Lysine + 9 L-Tyrosine + 19 L-Threonine + 9 L-Cysteine + 26 L-Leucine + 5 L-Histidine + 14 L-Valine + 9 L-Proline + 21 L-Isoleucine  (cytoplasm)

15111. PAS_chr4_0826 folding into c (PAS_chr4_0826_folding_c)
   PAS_chr4_0826_peptide → PAS_chr4_0826_folding  (cytoplasm)

15112. PAS_chr4_0826 Misfolding (PAS_chr4_0826_misfold_c)
   PAS_chr4_0826_folding → PAS_chr4_0826_misfolding  (cytoplasm)

15113. PAS_chr4_0826 Misfolding (PAS_chr4_0826_degradation_misfolding_c)
   PAS_chr4_0826_misfolding → PAS_chr4_0826_subunit  (cytoplasm)

15114. r_PAS_chr4_0826_subunit_degradation
   435 H2O + 435 ATP + PAS_chr4_0826_subunit → 435 H+ + 435 Phosphate + 10 L-Glutamine + 22 L-Glutamate + 435 ADP + 5 L-Methionine + 24 L-Serine + 19 L-Alanine + 24 L-Aspartate + 14 Glycine + 24 L-Asparagine + 21 L-Arginine + 2 L-Tryptophan + 15 L-Phenylalanine + 21 L-Lysine + 8 L-Tyrosine + 16 L-Threonine + 7 L-Cysteine + 22 L-Leucine + 7 L-Histidine + 30 L-Valine + 19 L-Proline + 26 L-Isoleucine  (cytoplasm)

15115. PAS_chr4_0830 signal peptide recognition (PAS_chr4_0830_co_translation_TC_sec_SRPC_complex)
   PAS_chr4_0830_peptide → PAS_chr4_0830_translocate_1  (cytoplasm)

15116. PAS_chr4_0830 signal peptide recognition (PAS_chr4_0830_co_translation_TC_sec_SRC_complex)
   PAS_chr4_0830_translocate_1 → PAS_chr4_0830_translocate_2  (cytoplasm)

15117. Biding of PAS_chr4_0830-SRPC-SRC to the translocator SEC61C SRCPC and SRC dissociation (PAS_chr4_0830_co_translation_TC_sec_SEC61C_complex)
   2 H2O + 2 GTP + PAS_chr4_0830_translocate_2 → H+ + 2 Phosphate + 2 GDP + PAS_chr4_0830_translocate_3  (cytoplasm)

15118. Biding of PAS_chr4_0830-SRPC-SRC to the translocator SEC61C alternative SRCPC and SRC dissociation (PAS_chr4_0830_co_translation_TC_sec_SSH1C_complex)
   2 H2O + 2 GTP + PAS_chr4_0830_translocate_2 → H+ + 2 Phosphate + 2 GDP + PAS_chr4_0830_translocate_3  (cytoplasm)

15119. PAS_chr4_0830_OG_EROG_Pmt2p_Pmt5p_Pmt1p_Pmt6p_Pmt4p_complex ER O-glycosylation (PAS_chr4_0830_OG_EROG_sec_Pmt2p_Pmt5p_Pmt1p_Pmt6p_Pmt4p_complex)
   Dolichyl phosphate D-mannose + PAS_chr4_0830 → Dolichyl phosphate + PAS_chr4_0830_OG_M1  (endoplasmic reticulum)

15120. PAS_chr4_0830_OG_M1_ERNG_NG_OSTC_complex ER N-glycosylation (PAS_chr4_0830_ERNG_NG_sec_OSTC_complex)
   (Glc)3(GlcNAc)2(Man)9(PP-Dol)1 + PAS_chr4_0830_OG_M1 → Dolichyl phosphate + PAS_chr4_0830_OG_M1_G3M9  (endoplasmic reticulum)

15121. PAS_chr4_0830_OG_M1_ERNG_FLI_NG_Cwh41p_complex ER Glycan trimming I (PAS_chr4_0830_ERNG_FLI_NG_sec_Cwh41p_complex)
   H2O + PAS_chr4_0830_OG_M1_G3M9 → D-Glucose + PAS_chr4_0830_OG_M1_G2M9  (endoplasmic reticulum)

15122. PAS_chr4_0830_OG_M1_ERNG_FLII_NG_Rot2p_complex ER Glycan trimming II (PAS_chr4_0830_ERNG_FLII_NG_sec_Rot2p_complex)
   H2O + PAS_chr4_0830_OG_M1_G2M9 → D-Glucose + PAS_chr4_0830_OG_M1_G1M9  (endoplasmic reticulum)

15123. PAS_chr4_0830_OG_M1_ERNG_FLIII_NG_Rot2p_complex ER Glycan trimming III (PAS_chr4_0830_ERNG_FLIII_NG_sec_Rot2p_complex)
   H2O + PAS_chr4_0830_OG_M1_G1M9 → D-Glucose + PAS_chr4_0830_OG_M1_M9  (endoplasmic reticulum)

15124. PAS_chr4_0830_OG_M1_ERNG_FLIV_NG_Mns1p_complex ER demanosylation I (PAS_chr4_0830_ERNG_FLIV_NG_sec_Mns1p_complex)
   H2O + PAS_chr4_0830_OG_M1_M9 → D-Mannose + PAS_chr4_0830_OG_M1_M8  (endoplasmic reticulum)

15125. PAS_chr4_0830_OG_M1_M8_COPII_TransM_ERGL1B_sec_Sec12p_Sar1p_Sec23p_Sec24p_Bet1p_Bos1p_complex Pre budding complex forming for soluble proteins (PAS_chr4_0830_COPII_TransM_ERGL1B_sec_Sec12p_Sar1p_Sec23p_Sec24p_Bet1p_Bos1p_complex)
   H2O + GTP + PAS_chr4_0830_OG_M1_M8 → Phosphate + H+ + GDP + PAS_chr4_0830_OG_M1_M8_COP_coated  (endoplasmic reticulum)

15126. PAS_chr4_0830_OG_M1_M8_COPII_TransM_ERGL1B_sec_Sec12p_Sar1p_Shl23p_Lst1p_Bet1p_Bos1p_complex Pre budding complex forming for soluble proteins (PAS_chr4_0830_COPII_TransM_ERGL1B_sec_Sec12p_Sar1p_Shl23p_Lst1p_Bet1p_Bos1p_complex)
   H2O + GTP + PAS_chr4_0830_OG_M1_M8 → Phosphate + H+ + GDP + PAS_chr4_0830_OG_M1_M8_COP_coated  (endoplasmic reticulum)

15127. PAS chr4 0830 OG M1 M9 ERAD misfold sec Kar2p complex (PAS_chr4_0830_misfold_ERAD_sec_Kar2p_complex)
   12 ATP + 12 H2O + PAS_chr4_0830_OG_M1_M9 → 12 ADP + 12 Phosphate + 12 H+ + PAS_chr4_0830_OG_M1_M9_misf  (endoplasmic reticulum)

15128. PAS chr4 0830 OG M1 M9 ERAD2B (PAS_chr4_0830_ERAD2B)
   PAS_chr4_0830_OG_M1_M9_misf → PAS_chr4_0830_OG_M1_M9_misf_G1  (endoplasmic reticulum)

15129. PAS_chr4_0830_OG_M1_M9_ER demanosylation_s_ERAD3A_sec_Mns1p_complex (PAS_chr4_0830_ERAD3A_sec_Mns1p_complex)
   H2O + PAS_chr4_0830_OG_M1_M9_misf_G1 → D-Mannose + PAS_chr4_0830_OG_M1_M9_misf_G2  (endoplasmic reticulum)

15130. PAS_chr4_0830_OG_M1_M9_ERNG_FL_NG_Htm1p_Pdi1P complex ER demanosylation (PAS_chr4_0830_ERAD4A_sec_Mnl1p_Pdi1p_complex)
   H2O + PAS_chr4_0830_OG_M1_M9_misf_G2 → D-Mannose + PAS_chr4_0830_OG_M1_M9_misf_G3  (endoplasmic reticulum)

15131. PAS chr4 0830 OG M1 M9 GPImisfoldII (PAS_chr4_0830_ERAD5B)
   PAS_chr4_0830_OG_M1_M9_misf_G3 → PAS_chr4_0830_OG_M1_M9_misf_G4  (endoplasmic reticulum)

15132. PAS_chr4_0830_OG_M1_M9_Survaliancecplx formation of misfoled protein_Yos9p_Hrd3p_Hrd1p_Usa1p_Der1p (PAS_chr4_0830_ERADL_sec_Ubc6p_Ubc7p_Yos9p_Hrd1p_Hrd3p_Der1p_Usa1p_complex)
   PAS_chr4_0830_OG_M1_M9_misf_G4 → PAS_chr4_0830_OG_M1_M9_misf_G5  (endoplasmic reticulum)

15133. PAS chr4 0830 OG M1 M9 cycle accumulation (PAS_chr4_0830_cycle_accumulation)
   PAS_chr4_0830_OG_M1_M9_misf → PAS_chr4_0830_OG_M1_M9_misf2  (endoplasmic reticulum)

15134. PAS chr4 0830 OG M1 M9 cycle accumulation sec acc kar2p complex (PAS_chr4_0830_cycle_accumulation_sec_acc_Kar2p_complex)
   120 ATP + 120 H2O + PAS_chr4_0830_OG_M1_M9_misf2 → 120 ADP + 120 Phosphate + 120 H+ + PAS_chr4_0830_OG_M1_M9_misfolding_acc  (endoplasmic reticulum)

15135. PAS_chr4_0836_Post_translation_PSTA_sec_RAC_complex
   PAS_chr4_0836_peptide → PAS_chr4_0836_translocate_1  (cytoplasm)

15136. PAS_chr4_0836_Post_translation_PSTA_sec_Ssa1_Ydj1_Snl1_complex
   H2O + ATP + PAS_chr4_0836_translocate_1 → H+ + Phosphate + ADP + PAS_chr4_0836_translocate_2  (cytoplasm)

15137. PAS_chr4_0836_Post_translation_PSTA_sec_SEC61SEC63C_complex
   PAS_chr4_0836_translocate_2 → PAS_chr4_0836_translocate_3  (cytoplasm)

15138. PAS_chr4_0840 signal peptide recognition (PAS_chr4_0840_co_translation_TC_sec_SRPC_complex)
   PAS_chr4_0840_peptide → PAS_chr4_0840_translocate_1  (cytoplasm)

15139. PAS_chr4_0840 signal peptide recognition (PAS_chr4_0840_co_translation_TC_sec_SRC_complex)
   PAS_chr4_0840_translocate_1 → PAS_chr4_0840_translocate_2  (cytoplasm)

15140. Biding of PAS_chr4_0840-SRPC-SRC to the translocator SEC61C SRCPC and SRC dissociation (PAS_chr4_0840_co_translation_TC_sec_SEC61C_complex)
   2 H2O + 2 GTP + PAS_chr4_0840_translocate_2 → H+ + 2 Phosphate + 2 GDP + PAS_chr4_0840_translocate_3  (cytoplasm)

15141. Biding of PAS_chr4_0840-SRPC-SRC to the translocator SEC61C alternative SRCPC and SRC dissociation (PAS_chr4_0840_co_translation_TC_sec_SSH1C_complex)
   2 H2O + 2 GTP + PAS_chr4_0840_translocate_2 → H+ + 2 Phosphate + 2 GDP + PAS_chr4_0840_translocate_3  (cytoplasm)

15142. PAS_chr4_0842 folding into c (PAS_chr4_0842_folding_c)
   PAS_chr4_0842_peptide → PAS_chr4_0842_folding  (cytoplasm)

15143. PAS_chr4_0842 Misfolding (PAS_chr4_0842_misfold_c)
   PAS_chr4_0842_folding → PAS_chr4_0842_misfolding  (cytoplasm)

15144. PAS_chr4_0842 Misfolding (PAS_chr4_0842_degradation_misfolding_c)
   PAS_chr4_0842_misfolding → PAS_chr4_0842_subunit  (cytoplasm)

15145. r_PAS_chr4_0842_subunit_degradation
   416 H2O + 416 ATP + PAS_chr4_0842_subunit → 416 H+ + 416 Phosphate + 15 L-Glutamine + 26 L-Glutamate + 416 ADP + 4 L-Methionine + 20 L-Serine + 16 L-Alanine + 21 L-Aspartate + 22 Glycine + 18 L-Asparagine + 8 L-Arginine + 5 L-Tryptophan + 17 L-Phenylalanine + 30 L-Lysine + 16 L-Tyrosine + 13 L-Threonine + 4 L-Cysteine + 30 L-Leucine + 10 L-Histidine + 17 L-Valine + 14 L-Proline + 15 L-Isoleucine  (cytoplasm)

15146. PAS_chr4_0847 folding into c (PAS_chr4_0847_folding_c)
   PAS_chr4_0847_peptide → PAS_chr4_0847_folding  (cytoplasm)

15147. PAS_chr4_0847 Misfolding (PAS_chr4_0847_misfold_c)
   PAS_chr4_0847_folding → PAS_chr4_0847_misfolding  (cytoplasm)

15148. PAS_chr4_0847 Misfolding (PAS_chr4_0847_degradation_misfolding_c)
   PAS_chr4_0847_misfolding → PAS_chr4_0847_subunit  (cytoplasm)

15149. r_PAS_chr4_0847_subunit_degradation
   531 H2O + 531 ATP + PAS_chr4_0847_subunit → 531 H+ + 531 Phosphate + 11 L-Glutamine + 44 L-Glutamate + 531 ADP + 5 L-Methionine + 25 L-Serine + 18 L-Alanine + 30 L-Aspartate + 17 Glycine + 22 L-Asparagine + 14 L-Arginine + 10 L-Tryptophan + 24 L-Phenylalanine + 19 L-Lysine + 17 L-Tyrosine + 15 L-Threonine + L-Cysteine + 48 L-Leucine + 12 L-Histidine + 32 L-Valine + 27 L-Proline + 19 L-Isoleucine  (cytoplasm)

15150. PAS_chr4_0865 folding into c (PAS_chr4_0865_folding_c)
   PAS_chr4_0865_peptide → PAS_chr4_0865_folding  (cytoplasm)

15151. PAS_chr4_0865 Misfolding (PAS_chr4_0865_misfold_c)
   PAS_chr4_0865_folding → PAS_chr4_0865_misfolding  (cytoplasm)

15152. PAS_chr4_0865 Misfolding (PAS_chr4_0865_degradation_misfolding_c)
   PAS_chr4_0865_misfolding → PAS_chr4_0865_subunit  (cytoplasm)

15153. r_PAS_chr4_0865_subunit_degradation
   617 H2O + 617 ATP + PAS_chr4_0865_subunit → 617 H+ + 617 Phosphate + 20 L-Glutamine + 33 L-Glutamate + 617 ADP + 8 L-Methionine + 50 L-Serine + 27 L-Alanine + 26 L-Aspartate + 31 Glycine + 22 L-Asparagine + 23 L-Arginine + 8 L-Tryptophan + 22 L-Phenylalanine + 21 L-Lysine + 16 L-Tyrosine + 21 L-Threonine + 10 L-Cysteine + 42 L-Leucine + 14 L-Histidine + 35 L-Valine + 23 L-Proline + 24 L-Isoleucine  (cytoplasm)

15154. PAS_chr4_0874_Post_translation_PSTA_sec_RAC_complex
   PAS_chr4_0874_peptide → PAS_chr4_0874_translocate_1  (cytoplasm)

15155. PAS_chr4_0874_Post_translation_PSTA_sec_Ssa1_Ydj1_Snl1_complex
   H2O + ATP + PAS_chr4_0874_translocate_1 → H+ + Phosphate + ADP + PAS_chr4_0874_translocate_2  (cytoplasm)

15156. PAS_chr4_0874_Post_translation_PSTA_sec_SEC61SEC63C_complex
   PAS_chr4_0874_translocate_2 → PAS_chr4_0874_translocate_3  (cytoplasm)

15157. PAS_chr4_0877_Post_translation_PSTA_sec_RAC_complex
   PAS_chr4_0877_peptide → PAS_chr4_0877_translocate_1  (cytoplasm)

15158. PAS_chr4_0877_Post_translation_PSTA_sec_Ssa1_Ydj1_Snl1_complex
   H2O + ATP + PAS_chr4_0877_translocate_1 → H+ + Phosphate + ADP + PAS_chr4_0877_translocate_2  (cytoplasm)

15159. PAS_chr4_0877_Post_translation_PSTA_sec_SEC61SEC63C_complex
   PAS_chr4_0877_translocate_2 → PAS_chr4_0877_translocate_3  (cytoplasm)

15160. PAS_chr4_0877_ERNG_NG_OSTC_complex ER N-glycosylation (PAS_chr4_0877_ERNG_NG_sec_OSTC_complex)
   (Glc)3(GlcNAc)2(Man)9(PP-Dol)1 + PAS_chr4_0877 → Dolichyl phosphate + PAS_chr4_0877_G3M9  (endoplasmic reticulum)

15161. PAS_chr4_0877_ERNG_FLI_NG_Cwh41p_complex ER Glycan trimming I (PAS_chr4_0877_ERNG_FLI_NG_sec_Cwh41p_complex)
   H2O + PAS_chr4_0877_G3M9 → D-Glucose + PAS_chr4_0877_G2M9  (endoplasmic reticulum)

15162. PAS_chr4_0877_ERNG_FLII_NG_Rot2p_complex ER Glycan trimming II (PAS_chr4_0877_ERNG_FLII_NG_sec_Rot2p_complex)
   H2O + PAS_chr4_0877_G2M9 → D-Glucose + PAS_chr4_0877_G1M9  (endoplasmic reticulum)

15163. PAS_chr4_0877_ERNG_FLIII_NG_Rot2p_complex ER Glycan trimming III (PAS_chr4_0877_ERNG_FLIII_NG_sec_Rot2p_complex)
   H2O + PAS_chr4_0877_G1M9 → D-Glucose + PAS_chr4_0877_M9  (endoplasmic reticulum)

15164. PAS_chr4_0877_ERNG_FLIV_NG_Mns1p_complex ER demanosylation I (PAS_chr4_0877_ERNG_FLIV_NG_sec_Mns1p_complex)
   H2O + PAS_chr4_0877_M9 → D-Mannose + PAS_chr4_0877_M8  (endoplasmic reticulum)

15165. PAS_chr4_0877_M8_s_COPII_normal_ERGL1A_sec_Sec12p_Sar1p_Sec23p_Sec24p_Erv29p_Bet1p_Bos1p_complex Pre budding complex forming for soluble proteins (PAS_chr4_0877_COPII_normal_ERGL1A_sec_Sec12p_Sar1p_Sec23p_Sec24p_Erv29p_Bet1p_Bos1p_complex)
   H2O + GTP + PAS_chr4_0877_M8 → Phosphate + H+ + GDP + PAS_chr4_0877_M8_COP_coated  (endoplasmic reticulum)

15166. PAS_chr4_0877_M8_s_COPII_normal_ERGL1A_sec_Sec12p_Sar1p_Shl23p_Lst1p_Erv29p_Bet1p_Bos1p_complex Pre budding complex forming for soluble proteins (PAS_chr4_0877_COPII_normal_ERGL1A_sec_Sec12p_Sar1p_Shl23p_Lst1p_Erv29p_Bet1p_Bos1p_complex)
   H2O + GTP + PAS_chr4_0877_M8 → Phosphate + H+ + GDP + PAS_chr4_0877_M8_COP_coated  (endoplasmic reticulum)

15167. PAS chr4 0877 M9 ERAD misfold sec Kar2p complex (PAS_chr4_0877_misfold_ERAD_sec_Kar2p_complex)
   8 ATP + 8 H2O + PAS_chr4_0877_M9 → 8 ADP + 8 Phosphate + 8 H+ + PAS_chr4_0877_M9_misf  (endoplasmic reticulum)

15168. PAS chr4 0877 M9 ERAD2B (PAS_chr4_0877_ERAD2B)
   PAS_chr4_0877_M9_misf → PAS_chr4_0877_M9_misf_G1  (endoplasmic reticulum)

15169. PAS_chr4_0877_M9_ER demanosylation_s_ERAD3A_sec_Mns1p_complex (PAS_chr4_0877_ERAD3A_sec_Mns1p_complex)
   H2O + PAS_chr4_0877_M9_misf_G1 → D-Mannose + PAS_chr4_0877_M9_misf_G2  (endoplasmic reticulum)

15170. PAS_chr4_0877_M9_ERNG_FL_NG_Htm1p_Pdi1P complex ER demanosylation (PAS_chr4_0877_ERAD4A_sec_Mnl1p_Pdi1p_complex)
   H2O + PAS_chr4_0877_M9_misf_G2 → D-Mannose + PAS_chr4_0877_M9_misf_G3  (endoplasmic reticulum)

15171. PAS chr4 0877 M9 GPImisfoldII (PAS_chr4_0877_ERAD5B)
   PAS_chr4_0877_M9_misf_G3 → PAS_chr4_0877_M9_misf_G4  (endoplasmic reticulum)

15172. PAS_chr4_0877_M9_Survaliancecplx formation of misfoled protein_Yos9p_Hrd3p_Hrd1p_Usa1p_Der1p (PAS_chr4_0877_ERADL_sec_Ubc6p_Ubc7p_Yos9p_Hrd1p_Hrd3p_Der1p_Usa1p_complex)
   PAS_chr4_0877_M9_misf_G4 → PAS_chr4_0877_M9_misf_G5  (endoplasmic reticulum)

15173. PAS chr4 0877 M9 cycle accumulation (PAS_chr4_0877_cycle_accumulation)
   PAS_chr4_0877_M9_misf → PAS_chr4_0877_M9_misf2  (endoplasmic reticulum)

15174. PAS chr4 0877 M9 cycle accumulation sec acc kar2p complex (PAS_chr4_0877_cycle_accumulation_sec_acc_Kar2p_complex)
   80 ATP + 80 H2O + PAS_chr4_0877_M9_misf2 → 80 ADP + 80 Phosphate + 80 H+ + PAS_chr4_0877_M9_misfolding_acc  (endoplasmic reticulum)

15175. PAS_chr4_0907 folding into c (PAS_chr4_0907_folding_c)
   PAS_chr4_0907_peptide → PAS_chr4_0907_folding  (cytoplasm)

15176. PAS_chr4_0907 Misfolding (PAS_chr4_0907_misfold_c)
   PAS_chr4_0907_folding → PAS_chr4_0907_misfolding  (cytoplasm)

15177. PAS_chr4_0907 Misfolding (PAS_chr4_0907_degradation_misfolding_c)
   PAS_chr4_0907_misfolding → PAS_chr4_0907_subunit  (cytoplasm)

15178. r_PAS_chr4_0907_subunit_degradation
   390 H2O + 390 ATP + PAS_chr4_0907_subunit → 390 H+ + 390 Phosphate + 11 L-Glutamine + 19 L-Glutamate + 390 ADP + 2 L-Methionine + 21 L-Serine + 17 L-Alanine + 22 L-Aspartate + 15 Glycine + 29 L-Asparagine + 15 L-Arginine + 9 L-Tryptophan + 16 L-Phenylalanine + 22 L-Lysine + 9 L-Tyrosine + 9 L-Threonine + 5 L-Cysteine + 21 L-Leucine + 8 L-Histidine + 18 L-Valine + 8 L-Proline + 25 L-Isoleucine  (cytoplasm)

15179. PAS_chr4_0912 folding into c (PAS_chr4_0912_folding_c)
   PAS_chr4_0912_peptide → PAS_chr4_0912_folding  (cytoplasm)

15180. PAS_chr4_0912 Misfolding (PAS_chr4_0912_misfold_c)
   PAS_chr4_0912_folding → PAS_chr4_0912_misfolding  (cytoplasm)

15181. PAS_chr4_0912 Misfolding (PAS_chr4_0912_degradation_misfolding_c)
   PAS_chr4_0912_misfolding → PAS_chr4_0912_subunit  (cytoplasm)

15182. r_PAS_chr4_0912_subunit_degradation
   751 H2O + 751 ATP + PAS_chr4_0912_subunit → 751 H+ + 751 Phosphate + 17 L-Glutamine + 33 L-Glutamate + 751 ADP + 12 L-Methionine + 71 L-Serine + 30 L-Alanine + 33 L-Aspartate + 29 Glycine + 35 L-Asparagine + 37 L-Arginine + 6 L-Tryptophan + 19 L-Phenylalanine + 31 L-Lysine + 15 L-Tyrosine + 32 L-Threonine + 5 L-Cysteine + 62 L-Leucine + 18 L-Histidine + 33 L-Valine + 36 L-Proline + 25 L-Isoleucine  (cytoplasm)

15183. PAS_chr4_0922 folding into c (PAS_chr4_0922_folding_c)
   PAS_chr4_0922_peptide → PAS_chr4_0922_folding  (cytoplasm)

15184. PAS_chr4_0922 Misfolding (PAS_chr4_0922_misfold_c)
   PAS_chr4_0922_folding → PAS_chr4_0922_misfolding  (cytoplasm)

15185. PAS_chr4_0922 Misfolding (PAS_chr4_0922_degradation_misfolding_c)
   PAS_chr4_0922_misfolding → PAS_chr4_0922_subunit  (cytoplasm)

15186. r_PAS_chr4_0922_subunit_degradation
   323 H2O + 323 ATP + PAS_chr4_0922_subunit → 323 H+ + 323 Phosphate + 10 L-Glutamine + 17 L-Glutamate + 323 ADP + 5 L-Methionine + 14 L-Serine + 9 L-Alanine + 18 L-Aspartate + 17 Glycine + 12 L-Asparagine + 14 L-Arginine + 3 L-Tryptophan + 12 L-Phenylalanine + 15 L-Lysine + 10 L-Tyrosine + 13 L-Threonine + 37 L-Leucine + 8 L-Histidine + 14 L-Valine + 9 L-Proline + 13 L-Isoleucine  (cytoplasm)

15187. PAS_chr4_0925 folding into c (PAS_chr4_0925_folding_c)
   PAS_chr4_0925_peptide → PAS_chr4_0925_folding  (cytoplasm)

15188. PAS_chr4_0925 Misfolding (PAS_chr4_0925_misfold_c)
   PAS_chr4_0925_folding → PAS_chr4_0925_misfolding  (cytoplasm)

15189. PAS_chr4_0925 Misfolding (PAS_chr4_0925_degradation_misfolding_c)
   PAS_chr4_0925_misfolding → PAS_chr4_0925_subunit  (cytoplasm)

15190. r_PAS_chr4_0925_subunit_degradation
   176 H2O + 176 ATP + PAS_chr4_0925_subunit → 176 H+ + 176 Phosphate + 4 L-Glutamine + 18 L-Glutamate + 176 ADP + 4 L-Methionine + 10 L-Serine + 9 L-Alanine + 12 L-Aspartate + 8 Glycine + 7 L-Asparagine + 3 L-Arginine + 2 L-Phenylalanine + 8 L-Lysine + 5 L-Tyrosine + 6 L-Threonine + 2 L-Cysteine + 9 L-Leucine + 3 L-Histidine + 9 L-Valine + 6 L-Proline + 12 L-Isoleucine  (cytoplasm)

15191. PAS_chr4_0940 folding into c (PAS_chr4_0940_folding_c)
   PAS_chr4_0940_peptide → PAS_chr4_0940_folding  (cytoplasm)

15192. PAS_chr4_0940 Misfolding (PAS_chr4_0940_misfold_c)
   PAS_chr4_0940_folding → PAS_chr4_0940_misfolding  (cytoplasm)

15193. PAS_chr4_0940 Misfolding (PAS_chr4_0940_degradation_misfolding_c)
   PAS_chr4_0940_misfolding → PAS_chr4_0940_subunit  (cytoplasm)

15194. r_PAS_chr4_0940_subunit_degradation
   374 H2O + 374 ATP + PAS_chr4_0940_subunit → 374 H+ + 374 Phosphate + 10 L-Glutamine + 27 L-Glutamate + 374 ADP + 7 L-Methionine + 20 L-Serine + 14 L-Alanine + 12 L-Aspartate + 21 Glycine + 10 L-Asparagine + 14 L-Arginine + 3 L-Tryptophan + 12 L-Phenylalanine + 21 L-Lysine + 8 L-Tyrosine + 16 L-Threonine + 4 L-Cysteine + 28 L-Leucine + 2 L-Histidine + 23 L-Valine + 17 L-Proline + 20 L-Isoleucine  (cytoplasm)

15195. PAS_chr4_0953_Post_translation_PSTA_sec_RAC_complex
   PAS_chr4_0953_peptide → PAS_chr4_0953_translocate_1  (cytoplasm)

15196. PAS_chr4_0953_Post_translation_PSTA_sec_Ssa1_Ydj1_Snl1_complex
   H2O + ATP + PAS_chr4_0953_translocate_1 → H+ + Phosphate + ADP + PAS_chr4_0953_translocate_2  (cytoplasm)

15197. PAS_chr4_0953_Post_translation_PSTA_sec_SEC61SEC63C_complex
   PAS_chr4_0953_translocate_2 → PAS_chr4_0953_translocate_3  (cytoplasm)

15198. PAS_chr4_0968 folding into c (PAS_chr4_0968_folding_c)
   PAS_chr4_0968_peptide → PAS_chr4_0968_folding  (cytoplasm)

15199. PAS_chr4_0968 Misfolding (PAS_chr4_0968_misfold_c)
   PAS_chr4_0968_folding → PAS_chr4_0968_misfolding  (cytoplasm)

15200. PAS_chr4_0968 Misfolding (PAS_chr4_0968_degradation_misfolding_c)
   PAS_chr4_0968_misfolding → PAS_chr4_0968_subunit  (cytoplasm)

15201. r_PAS_chr4_0968_subunit_degradation
   449 H2O + 449 ATP + PAS_chr4_0968_subunit → 449 H+ + 449 Phosphate + 13 L-Glutamine + 23 L-Glutamate + 449 ADP + 6 L-Methionine + 18 L-Serine + 13 L-Alanine + 16 L-Aspartate + 17 Glycine + 30 L-Asparagine + 19 L-Arginine + 2 L-Tryptophan + 13 L-Phenylalanine + 28 L-Lysine + 8 L-Tyrosine + 16 L-Threonine + 7 L-Cysteine + 46 L-Leucine + 11 L-Histidine + 27 L-Valine + 10 L-Proline + 24 L-Isoleucine  (cytoplasm)

15202. PAS_chr4_0974 folding into c (PAS_chr4_0974_folding_c)
   PAS_chr4_0974_peptide → PAS_chr4_0974_folding  (cytoplasm)

15203. PAS_chr4_0974 Misfolding (PAS_chr4_0974_misfold_c)
   PAS_chr4_0974_folding → PAS_chr4_0974_misfolding  (cytoplasm)

15204. PAS_chr4_0974 Misfolding (PAS_chr4_0974_degradation_misfolding_c)
   PAS_chr4_0974_misfolding → PAS_chr4_0974_subunit  (cytoplasm)

15205. r_PAS_chr4_0974_subunit_degradation
   500 H2O + 500 ATP + PAS_chr4_0974_subunit → 500 H+ + 500 Phosphate + 17 L-Glutamine + 15 L-Glutamate + 500 ADP + 5 L-Methionine + 30 L-Serine + 37 L-Alanine + 28 L-Aspartate + 25 Glycine + 16 L-Asparagine + 15 L-Arginine + 7 L-Tryptophan + 13 L-Phenylalanine + 28 L-Lysine + 12 L-Tyrosine + 15 L-Threonine + L-Cysteine + 41 L-Leucine + 11 L-Histidine + 28 L-Valine + 21 L-Proline + 21 L-Isoleucine  (cytoplasm)

15206. PAS_chr4_0988 folding into c (PAS_chr4_0988_folding_c)
   PAS_chr4_0988_peptide → PAS_chr4_0988_folding  (cytoplasm)

15207. PAS_chr4_0988 Misfolding (PAS_chr4_0988_misfold_c)
   PAS_chr4_0988_folding → PAS_chr4_0988_misfolding  (cytoplasm)

15208. PAS_chr4_0988 Misfolding (PAS_chr4_0988_degradation_misfolding_c)
   PAS_chr4_0988_misfolding → PAS_chr4_0988_subunit  (cytoplasm)

15209. r_PAS_chr4_0988_subunit_degradation
   379 H2O + 379 ATP + PAS_chr4_0988_subunit → 379 H+ + 379 Phosphate + 7 L-Glutamine + 14 L-Glutamate + 379 ADP + 5 L-Methionine + 29 L-Serine + 30 L-Alanine + 14 L-Aspartate + 21 Glycine + 23 L-Asparagine + 9 L-Arginine + 5 L-Tryptophan + 9 L-Phenylalanine + 15 L-Lysine + 13 L-Tyrosine + 14 L-Threonine + 6 L-Cysteine + 19 L-Leucine + 3 L-Histidine + 25 L-Valine + 11 L-Proline + 21 L-Isoleucine  (cytoplasm)

15210. PAS_chr4_0990 folding into c (PAS_chr4_0990_folding_c)
   PAS_chr4_0990_peptide → PAS_chr4_0990_folding  (cytoplasm)

15211. PAS_chr4_0990 Misfolding (PAS_chr4_0990_misfold_c)
   PAS_chr4_0990_folding → PAS_chr4_0990_misfolding  (cytoplasm)

15212. PAS_chr4_0990 Misfolding (PAS_chr4_0990_degradation_misfolding_c)
   PAS_chr4_0990_misfolding → PAS_chr4_0990_subunit  (cytoplasm)

15213. r_PAS_chr4_0990_subunit_degradation
   592 H2O + 592 ATP + PAS_chr4_0990_subunit → 592 H+ + 592 Phosphate + 15 L-Glutamine + 31 L-Glutamate + 592 ADP + 3 L-Methionine + 31 L-Serine + 24 L-Alanine + 31 L-Aspartate + 9 Glycine + 36 L-Asparagine + 8 L-Arginine + 8 L-Tryptophan + 15 L-Phenylalanine + 43 L-Lysine + 13 L-Tyrosine + 26 L-Threonine + L-Cysteine + 80 L-Leucine + 8 L-Histidine + 37 L-Valine + 12 L-Proline + 26 L-Isoleucine  (cytoplasm)

15214. PAS_chr4_0994_Post_translation_PSTA_sec_RAC_complex
   PAS_chr4_0994_peptide → PAS_chr4_0994_translocate_1  (cytoplasm)

15215. PAS_chr4_0994_Post_translation_PSTA_sec_Ssa1_Ydj1_Snl1_complex
   H2O + ATP + PAS_chr4_0994_translocate_1 → H+ + Phosphate + ADP + PAS_chr4_0994_translocate_2  (cytoplasm)

15216. PAS_chr4_0994_Post_translation_PSTA_sec_SEC61SEC63C_complex
   PAS_chr4_0994_translocate_2 → PAS_chr4_0994_translocate_3  (cytoplasm)

15217. PAS_chr4_0994_ERNG_NG_OSTC_complex ER N-glycosylation (PAS_chr4_0994_ERNG_NG_sec_OSTC_complex)
   2 (Glc)3(GlcNAc)2(Man)9(PP-Dol)1 + PAS_chr4_0994 → 2 Dolichyl phosphate + PAS_chr4_0994_G3M9  (endoplasmic reticulum)

15218. PAS_chr4_0994_ERNG_FLI_NG_Cwh41p_complex ER Glycan trimming I (PAS_chr4_0994_ERNG_FLI_NG_sec_Cwh41p_complex)
   2 H2O + PAS_chr4_0994_G3M9 → 2 D-Glucose + PAS_chr4_0994_G2M9  (endoplasmic reticulum)

15219. PAS_chr4_0994_ERNG_FLII_NG_Rot2p_complex ER Glycan trimming II (PAS_chr4_0994_ERNG_FLII_NG_sec_Rot2p_complex)
   2 H2O + PAS_chr4_0994_G2M9 → 2 D-Glucose + PAS_chr4_0994_G1M9  (endoplasmic reticulum)

15220. PAS_chr4_0994_ERNG_FLIII_NG_Rot2p_complex ER Glycan trimming III (PAS_chr4_0994_ERNG_FLIII_NG_sec_Rot2p_complex)
   2 H2O + PAS_chr4_0994_G1M9 → 2 D-Glucose + PAS_chr4_0994_M9  (endoplasmic reticulum)

15221. PAS_chr4_0994_ERNG_FLIV_NG_Mns1p_complex ER demanosylation I (PAS_chr4_0994_ERNG_FLIV_NG_sec_Mns1p_complex)
   2 H2O + PAS_chr4_0994_M9 → 2 D-Mannose + PAS_chr4_0994_M8  (endoplasmic reticulum)

15222. PAS_chr4_0994_M8_s_COPII_normal_ERGL1A_sec_Sec12p_Sar1p_Sec23p_Sec24p_Erv29p_Bet1p_Bos1p_complex Pre budding complex forming for soluble proteins (PAS_chr4_0994_COPII_normal_ERGL1A_sec_Sec12p_Sar1p_Sec23p_Sec24p_Erv29p_Bet1p_Bos1p_complex)
   H2O + GTP + PAS_chr4_0994_M8 → Phosphate + H+ + GDP + PAS_chr4_0994_M8_COP_coated  (endoplasmic reticulum)

15223. PAS_chr4_0994_M8_s_COPII_normal_ERGL1A_sec_Sec12p_Sar1p_Shl23p_Lst1p_Erv29p_Bet1p_Bos1p_complex Pre budding complex forming for soluble proteins (PAS_chr4_0994_COPII_normal_ERGL1A_sec_Sec12p_Sar1p_Shl23p_Lst1p_Erv29p_Bet1p_Bos1p_complex)
   H2O + GTP + PAS_chr4_0994_M8 → Phosphate + H+ + GDP + PAS_chr4_0994_M8_COP_coated  (endoplasmic reticulum)

15224. PAS chr4 0994 M9 ERAD misfold sec Kar2p complex (PAS_chr4_0994_misfold_ERAD_sec_Kar2p_complex)
   14 ATP + 14 H2O + PAS_chr4_0994_M9 → 14 ADP + 14 Phosphate + 14 H+ + PAS_chr4_0994_M9_misf  (endoplasmic reticulum)

15225. PAS chr4 0994 M9 ERAD2B (PAS_chr4_0994_ERAD2B)
   PAS_chr4_0994_M9_misf → PAS_chr4_0994_M9_misf_G1  (endoplasmic reticulum)

15226. PAS_chr4_0994_M9_ER demanosylation_s_ERAD3A_sec_Mns1p_complex (PAS_chr4_0994_ERAD3A_sec_Mns1p_complex)
   2 H2O + PAS_chr4_0994_M9_misf_G1 → 2 D-Mannose + PAS_chr4_0994_M9_misf_G2  (endoplasmic reticulum)

15227. PAS_chr4_0994_M9_ERNG_FL_NG_Htm1p_Pdi1P complex ER demanosylation (PAS_chr4_0994_ERAD4A_sec_Mnl1p_Pdi1p_complex)
   2 H2O + PAS_chr4_0994_M9_misf_G2 → 2 D-Mannose + PAS_chr4_0994_M9_misf_G3  (endoplasmic reticulum)

15228. PAS chr4 0994 M9 GPImisfoldII (PAS_chr4_0994_ERAD5B)
   PAS_chr4_0994_M9_misf_G3 → PAS_chr4_0994_M9_misf_G4  (endoplasmic reticulum)

15229. PAS_chr4_0994_M9_Survaliancecplx formation of misfoled protein_Yos9p_Hrd3p_Hrd1p_Usa1p_Der1p (PAS_chr4_0994_ERADL_sec_Ubc6p_Ubc7p_Yos9p_Hrd1p_Hrd3p_Der1p_Usa1p_complex)
   PAS_chr4_0994_M9_misf_G4 → PAS_chr4_0994_M9_misf_G5  (endoplasmic reticulum)

15230. PAS chr4 0994 M9 cycle accumulation (PAS_chr4_0994_cycle_accumulation)
   PAS_chr4_0994_M9_misf → PAS_chr4_0994_M9_misf2  (endoplasmic reticulum)

15231. PAS chr4 0994 M9 cycle accumulation sec acc kar2p complex (PAS_chr4_0994_cycle_accumulation_sec_acc_Kar2p_complex)
   140 ATP + 140 H2O + PAS_chr4_0994_M9_misf2 → 140 ADP + 140 Phosphate + 140 H+ + PAS_chr4_0994_M9_misfolding_acc  (endoplasmic reticulum)

15232. PAS_chr4_0996 folding into c (PAS_chr4_0996_folding_c)
   PAS_chr4_0996_peptide → PAS_chr4_0996_folding  (cytoplasm)

15233. PAS_chr4_0996 Misfolding (PAS_chr4_0996_misfold_c)
   PAS_chr4_0996_folding → PAS_chr4_0996_misfolding  (cytoplasm)

15234. PAS_chr4_0996 Misfolding (PAS_chr4_0996_degradation_misfolding_c)
   PAS_chr4_0996_misfolding → PAS_chr4_0996_subunit  (cytoplasm)

15235. r_PAS_chr4_0996_subunit_degradation
   232 H2O + 232 ATP + PAS_chr4_0996_subunit → 232 H+ + 232 Phosphate + 6 L-Glutamine + 13 L-Glutamate + 232 ADP + 4 L-Methionine + 8 L-Serine + 11 L-Alanine + 11 L-Aspartate + 14 Glycine + 6 L-Asparagine + 6 L-Arginine + 2 L-Tryptophan + 9 L-Phenylalanine + 14 L-Lysine + 7 L-Tyrosine + 10 L-Threonine + 2 L-Cysteine + 12 L-Leucine + 5 L-Histidine + 13 L-Valine + 12 L-Proline + 15 L-Isoleucine  (cytoplasm)

15236. r_PAS_chr1-1_0286_peptide_translation
   2970 H2O + 1485 ATP + 1485 GTP + 42 L-Tyrosyl-tRNA(Tyr) + 29 L-Alanyl-tRNA(Ala) + 26 L-Arginyl-tRNA(Arg) + 29 L-Asparaginyl-tRNA(Asn) + 7 L-Cysteinyl-tRNA(Cys) + 23 L-Glutaminyl-tRNA(Gln) + 55 Glycyl-tRNA(Gly) + 26 L-Histidyl-tRNA(His) + 52 L-Isoleucyl-tRNA(Ile) + 77 L-Leucyl-tRNA(Leu) + 45 L-Lysine-tRNA (Lys) + 10 L-Methionyl-tRNA (Met) + 64 L-Phenylalanyl-tRNA(Phe) + 35 L-Prolyl-tRNA(Pro) + 50 L-Seryl-tRNA(Ser) + 33 L-Threonyl-tRNA(Thr) + 18 L-Tryptophanyl-tRNA(Trp) + 61 L-Valyl-tRNA(Val) + 28 L-Aspartyl-tRNA(Asp) + 32 L-Glutamyl-tRNA(Glu) → 2970 H+ + 2970 Phosphate + 1485 ADP + 1485 GDP + 42 tRNA(Tyr) + 29 tRNA(Ala) + 26 tRNA(Arg) + 29 tRNA(Asn) + 7 tRNA(Cys) + 23 tRNA(Gln) + 55 tRNA(Gly) + 26 tRNA(His) + 52 tRNA(Ile) + 77 tRNA(Leu) + 45 tRNA(Lys) + 10 tRNA(Met) + 64 tRNA(Phe) + 35 tRNA(Pro) + 50 tRNA(Ser) + 33 tRNA(Thr) + 18 tRNA(Trp) + 61 tRNA(Val) + 28 tRNA(Asp) + 32 tRNA (Glu) + PAS_chr1-1_0286_peptide  (cytoplasm)

15237. r_PAS_chr1-1_0287_peptide_translation
   2018 H2O + 1009 ATP + 1009 GTP + 24 L-Tyrosyl-tRNA(Tyr) + 48 L-Alanyl-tRNA(Ala) + 17 L-Arginyl-tRNA(Arg) + 22 L-Asparaginyl-tRNA(Asn) + 13 L-Cysteinyl-tRNA(Cys) + 14 L-Glutaminyl-tRNA(Gln) + 35 Glycyl-tRNA(Gly) + 7 L-Histidyl-tRNA(His) + 45 L-Isoleucyl-tRNA(Ile) + 49 L-Leucyl-tRNA(Leu) + 24 L-Lysine-tRNA (Lys) + 16 L-Methionyl-tRNA (Met) + 28 L-Phenylalanyl-tRNA(Phe) + 14 L-Prolyl-tRNA(Pro) + 29 L-Seryl-tRNA(Ser) + 39 L-Threonyl-tRNA(Thr) + 9 L-Tryptophanyl-tRNA(Trp) + 35 L-Valyl-tRNA(Val) + 17 L-Aspartyl-tRNA(Asp) + 19 L-Glutamyl-tRNA(Glu) → 2018 H+ + 2018 Phosphate + 1009 ADP + 1009 GDP + 24 tRNA(Tyr) + 48 tRNA(Ala) + 17 tRNA(Arg) + 22 tRNA(Asn) + 13 tRNA(Cys) + 14 tRNA(Gln) + 35 tRNA(Gly) + 7 tRNA(His) + 45 tRNA(Ile) + 49 tRNA(Leu) + 24 tRNA(Lys) + 16 tRNA(Met) + 28 tRNA(Phe) + 14 tRNA(Pro) + 29 tRNA(Ser) + 39 tRNA(Thr) + 9 tRNA(Trp) + 35 tRNA(Val) + 17 tRNA(Asp) + 19 tRNA (Glu) + PAS_chr1-1_0287_peptide  (cytoplasm)

15238. r_PAS_chr1-1_0299_peptide_translation
   1770 H2O + 885 ATP + 885 GTP + 16 L-Tyrosyl-tRNA(Tyr) + 19 L-Alanyl-tRNA(Ala) + 15 L-Arginyl-tRNA(Arg) + 22 L-Asparaginyl-tRNA(Asn) + 3 L-Cysteinyl-tRNA(Cys) + 31 L-Glutaminyl-tRNA(Gln) + 8 Glycyl-tRNA(Gly) + 9 L-Histidyl-tRNA(His) + 38 L-Isoleucyl-tRNA(Ile) + 61 L-Leucyl-tRNA(Leu) + 39 L-Lysine-tRNA (Lys) + 8 L-Methionyl-tRNA (Met) + 13 L-Phenylalanyl-tRNA(Phe) + 6 L-Prolyl-tRNA(Pro) + 33 L-Seryl-tRNA(Ser) + 33 L-Threonyl-tRNA(Thr) + 3 L-Tryptophanyl-tRNA(Trp) + 23 L-Valyl-tRNA(Val) + 24 L-Aspartyl-tRNA(Asp) + 38 L-Glutamyl-tRNA(Glu) → 1770 H+ + 1770 Phosphate + 885 ADP + 885 GDP + 16 tRNA(Tyr) + 19 tRNA(Ala) + 15 tRNA(Arg) + 22 tRNA(Asn) + 3 tRNA(Cys) + 31 tRNA(Gln) + 8 tRNA(Gly) + 9 tRNA(His) + 38 tRNA(Ile) + 61 tRNA(Leu) + 39 tRNA(Lys) + 8 tRNA(Met) + 13 tRNA(Phe) + 6 tRNA(Pro) + 33 tRNA(Ser) + 33 tRNA(Thr) + 3 tRNA(Trp) + 23 tRNA(Val) + 24 tRNA(Asp) + 38 tRNA (Glu) + PAS_chr1-1_0299_peptide  (cytoplasm)

15239. r_PAS_chr1-1_0309_peptide_translation
   2314 H2O + 1157 ATP + 1157 GTP + 23 L-Tyrosyl-tRNA(Tyr) + 45 L-Alanyl-tRNA(Ala) + 25 L-Arginyl-tRNA(Arg) + 16 L-Asparaginyl-tRNA(Asn) + 7 L-Cysteinyl-tRNA(Cys) + 18 L-Glutaminyl-tRNA(Gln) + 49 Glycyl-tRNA(Gly) + 8 L-Histidyl-tRNA(His) + 36 L-Isoleucyl-tRNA(Ile) + 44 L-Leucyl-tRNA(Leu) + 34 L-Lysine-tRNA (Lys) + 14 L-Methionyl-tRNA (Met) + 24 L-Phenylalanyl-tRNA(Phe) + 28 L-Prolyl-tRNA(Pro) + 53 L-Seryl-tRNA(Ser) + 31 L-Threonyl-tRNA(Thr) + 5 L-Tryptophanyl-tRNA(Trp) + 43 L-Valyl-tRNA(Val) + 30 L-Aspartyl-tRNA(Asp) + 45 L-Glutamyl-tRNA(Glu) → 2314 H+ + 2314 Phosphate + 1157 ADP + 1157 GDP + 23 tRNA(Tyr) + 45 tRNA(Ala) + 25 tRNA(Arg) + 16 tRNA(Asn) + 7 tRNA(Cys) + 18 tRNA(Gln) + 49 tRNA(Gly) + 8 tRNA(His) + 36 tRNA(Ile) + 44 tRNA(Leu) + 34 tRNA(Lys) + 14 tRNA(Met) + 24 tRNA(Phe) + 28 tRNA(Pro) + 53 tRNA(Ser) + 31 tRNA(Thr) + 5 tRNA(Trp) + 43 tRNA(Val) + 30 tRNA(Asp) + 45 tRNA (Glu) + PAS_chr1-1_0309_peptide  (cytoplasm)

15240. r_PAS_chr1-1_0313_peptide_translation
   1746 H2O + 873 ATP + 873 GTP + 13 L-Tyrosyl-tRNA(Tyr) + 35 L-Alanyl-tRNA(Ala) + 22 L-Arginyl-tRNA(Arg) + 21 L-Asparaginyl-tRNA(Asn) + 9 L-Cysteinyl-tRNA(Cys) + 11 L-Glutaminyl-tRNA(Gln) + 28 Glycyl-tRNA(Gly) + 14 L-Histidyl-tRNA(His) + 35 L-Isoleucyl-tRNA(Ile) + 37 L-Leucyl-tRNA(Leu) + 29 L-Lysine-tRNA (Lys) + 6 L-Methionyl-tRNA (Met) + 16 L-Phenylalanyl-tRNA(Phe) + 16 L-Prolyl-tRNA(Pro) + 24 L-Seryl-tRNA(Ser) + 27 L-Threonyl-tRNA(Thr) + L-Tryptophanyl-tRNA(Trp) + 32 L-Valyl-tRNA(Val) + 32 L-Aspartyl-tRNA(Asp) + 28 L-Glutamyl-tRNA(Glu) → 1746 H+ + 1746 Phosphate + 873 ADP + 873 GDP + 13 tRNA(Tyr) + 35 tRNA(Ala) + 22 tRNA(Arg) + 21 tRNA(Asn) + 9 tRNA(Cys) + 11 tRNA(Gln) + 28 tRNA(Gly) + 14 tRNA(His) + 35 tRNA(Ile) + 37 tRNA(Leu) + 29 tRNA(Lys) + 6 tRNA(Met) + 16 tRNA(Phe) + 16 tRNA(Pro) + 24 tRNA(Ser) + 27 tRNA(Thr) + tRNA(Trp) + 32 tRNA(Val) + 32 tRNA(Asp) + 28 tRNA (Glu) + PAS_chr1-1_0313_peptide  (cytoplasm)

15241. r_PAS_chr1-1_0315_peptide_translation
   342 H2O + 171 ATP + 171 GTP + 2 L-Tyrosyl-tRNA(Tyr) + 8 L-Alanyl-tRNA(Ala) + 6 L-Arginyl-tRNA(Arg) + 5 L-Asparaginyl-tRNA(Asn) + 8 L-Glutaminyl-tRNA(Gln) + 4 Glycyl-tRNA(Gly) + 2 L-Histidyl-tRNA(His) + 4 L-Isoleucyl-tRNA(Ile) + 6 L-Leucyl-tRNA(Leu) + 11 L-Lysine-tRNA (Lys) + 2 L-Methionyl-tRNA (Met) + 4 L-Phenylalanyl-tRNA(Phe) + L-Prolyl-tRNA(Pro) + 4 L-Seryl-tRNA(Ser) + 5 L-Threonyl-tRNA(Thr) + L-Valyl-tRNA(Val) + 3 L-Aspartyl-tRNA(Asp) + 9 L-Glutamyl-tRNA(Glu) → 342 H+ + 342 Phosphate + 171 ADP + 171 GDP + 2 tRNA(Tyr) + 8 tRNA(Ala) + 6 tRNA(Arg) + 5 tRNA(Asn) + 8 tRNA(Gln) + 4 tRNA(Gly) + 2 tRNA(His) + 4 tRNA(Ile) + 6 tRNA(Leu) + 11 tRNA(Lys) + 2 tRNA(Met) + 4 tRNA(Phe) + tRNA(Pro) + 4 tRNA(Ser) + 5 tRNA(Thr) + tRNA(Val) + 3 tRNA(Asp) + 9 tRNA (Glu) + PAS_chr1-1_0315_peptide  (cytoplasm)

15242. r_PAS_chr1-1_0319_peptide_translation
   1418 H2O + 709 ATP + 709 GTP + 12 L-Tyrosyl-tRNA(Tyr) + 30 L-Alanyl-tRNA(Ala) + 12 L-Arginyl-tRNA(Arg) + 19 L-Asparaginyl-tRNA(Asn) + 3 L-Cysteinyl-tRNA(Cys) + 10 L-Glutaminyl-tRNA(Gln) + 27 Glycyl-tRNA(Gly) + 10 L-Histidyl-tRNA(His) + 19 L-Isoleucyl-tRNA(Ile) + 26 L-Leucyl-tRNA(Leu) + 27 L-Lysine-tRNA (Lys) + 9 L-Methionyl-tRNA (Met) + 17 L-Phenylalanyl-tRNA(Phe) + 15 L-Prolyl-tRNA(Pro) + 29 L-Seryl-tRNA(Ser) + 17 L-Threonyl-tRNA(Thr) + 4 L-Tryptophanyl-tRNA(Trp) + 24 L-Valyl-tRNA(Val) + 21 L-Aspartyl-tRNA(Asp) + 23 L-Glutamyl-tRNA(Glu) → 1418 H+ + 1418 Phosphate + 709 ADP + 709 GDP + 12 tRNA(Tyr) + 30 tRNA(Ala) + 12 tRNA(Arg) + 19 tRNA(Asn) + 3 tRNA(Cys) + 10 tRNA(Gln) + 27 tRNA(Gly) + 10 tRNA(His) + 19 tRNA(Ile) + 26 tRNA(Leu) + 27 tRNA(Lys) + 9 tRNA(Met) + 17 tRNA(Phe) + 15 tRNA(Pro) + 29 tRNA(Ser) + 17 tRNA(Thr) + 4 tRNA(Trp) + 24 tRNA(Val) + 21 tRNA(Asp) + 23 tRNA (Glu) + PAS_chr1-1_0319_peptide  (cytoplasm)